One subsystem of HOT1A3_Union_gapfill_model_SEED_model (wosnat/HOT1A3-model), a genome-scale metabolic model of an organism or community that the file does not name: 14 reactions and 10 genes.
The model file names no subsystems; reactions are grouped by the subsystem or pathway that their identifiers have in BiGG, VMH, KEGG or MetaCyc, so a group may be only a fragment of its pathway.

- H2O + NAD + D-Erythrose4-phosphate => NADH + 2 H+ + 4-Phosphoerythronate in the cytosol_0. D-erythrose 4-phosphate:NAD+ oxidoreductase (EC 1.2.1.72), encoded by ACZ81_RS11725 or ACZ81_RS03940.
- NAD + 4-Phosphoerythronate <=> NADH + H+ + 2-Oxo-3-hydroxy-4-phosphobutanoate in the cytosol_0. 4-phospho-D-erythronate:NAD+ 2-oxidoreductase (EC 1.1.1.290), encoded by ACZ81_RS12310.
- 2-Oxoglutarate + 4-(Phosphonooxy)-threonine <=> L-Glutamate + 2-Oxo-3-hydroxy-4-phosphobutanoate in the cytosol_0. O-Phospho-4-hydroxy-L-threonine:2-oxoglutarate aminotransferase (EC 2.6.1.52), encoded by ACZ81_RS10685.
- NAD + 4-(Phosphonooxy)-threonine <=> NADH + H+ + 2-Amino-3-oxo-4-phosphonooxybutyrate in the cytosol_0. NAD-dependent threonine 4-phosphate dehydrogenase (EC 1.1.1.262), encoded by ACZ81_RS03495.
- H+ + 2-Amino-3-oxo-4-phosphonooxybutyrate => CO2 + 3-Amino-2-oxopropyl phosphate in the cytosol_0. rxn05116, encoded by ACZ81_RS03495.
- 1-deoxy-D-xylulose5-phosphate + 3-Amino-2-oxopropyl phosphate => 2 H2O + Phosphate + H+ + Pyridoxine phosphate in the cytosol_0. pyridoxine 5'-phosphate synthase (EC 2.6.99.2), encoded by ACZ81_RS03545.
- O2 + Pyridoxine phosphate => Pyridoxal phosphate + H2O2 in the cytosol_0. Pyridoxine 5-phosphate:oxygen oxidoreductase (deaminating) (EC 1.4.3.5), encoded by ACZ81_RS08605 or ACZ81_RS13095.
- H2O + O2 + PM => NH3 + H2O2 + Pyridoxal in the cytosol_0. Pyridoxamine:oxygen oxidoreductase (deaminating) (EC 1.4.3.5), encoded by ACZ81_RS13095 or ACZ81_RS08605.
- ATP + Pyridoxal => ADP + Pyridoxal phosphate + H+ in the cytosol_0. ATP:pyridoxal 5'-phosphotransferase (EC 2.7.1.35), encoded by ACZ81_RS15060.
- H2O + 4-(Phosphonooxy)-threonine => Phosphate + 4-Hydroxy-L-threonine in the cytosol_0. O-Phospho-4-hydroxy-L-threonine phospho-lyase (adding water) (EC 4.2.3.1), encoded by ACZ81_RS15055.
- ATP + Pyridoxol => ADP + H+ + Pyridoxine phosphate in the cytosol_0. ATP pyridoxine 5 phosphotransferase (EC 2.7.1.-, 2.7.1.35), encoded by ACZ81_RS15060.
- ATP + PM => ADP + H+ + Pyridoxamine phosphate in the cytosol_0. ATP:pyridoxal 5'-phosphotransferase (EC 2.7.1.35), encoded by ACZ81_RS15060.
- H2O + O2 + Pyridoxamine phosphate => NH3 + Pyridoxal phosphate + H2O2 in the cytosol_0. Pyridoxamine-5'-phosphate:oxygen oxidoreductase (deaminating) (EC 1.4.3.5), encoded by ACZ81_RS08605 or ACZ81_RS13095.
- O2 + Pyridoxol => H2O2 + Pyridoxal in the cytosol_0. Pyridoxine:oxygen oxidoreductase (deaminating) (EC 1.1.3.12, 1.4.3.5), encoded by ACZ81_RS13095 or ACZ81_RS08605.

Subsystem: Vitamin B6 metabolism